filtered-Reactions.tbl (DriesClose/Validation-PaRMMoSaHN): fatty acid salvage
Organism: an organism or community that the file does not name
19 reactions and 2 genes.

1. Succinyl-CoA:acetyl-CoA C-acyltransferase (rxn00598_c0), EC 2.3.1.9, 2.3.1.16
   CoA + 3-Oxoadipyl-CoA => Acetyl-CoA + Succinyl-CoA  (cytosol)
   Genes: MAHDIM_08525 or MAHDIM_10125

2. acetyl-CoA:propanoyl-CoA 2-C-acetyltransferase (rxn00676_c0), EC 2.3.1.9, 2.3.1.16
   Acetyl-CoA + Propionyl-CoA <=> CoA + 2-Methylacetoacetyl-CoA  (cytosol)
   Genes: MAHDIM_08525 or MAHDIM_10125

3. butanoyl-CoA:acetyl-CoA C-butanoyltransferase (rxn00874_c0), EC 2.3.1.9, 2.3.1.16
   Acetyl-CoA + Butyryl-CoA <=> CoA + 3-Oxohexanoyl-CoA  (cytosol)
   Genes: MAHDIM_08525 or MAHDIM_10125

4. Octanoyl-CoA:acetyl-CoA C-acyltransferase (rxn02680_c0), EC 2.3.1.9, 2.3.1.16
   Acetyl-CoA + Octanoyl-CoA <=> CoA + 3-Oxodecanoyl-CoA  (cytosol)
   Genes: MAHDIM_08525 or MAHDIM_10125

5. myristoyl-CoA:acetylCoA C-myristoyltransferase (rxn02804_c0), EC 2.3.1.9, 2.3.1.16
   Acetyl-CoA + Myristoyl-CoA <=> CoA + 3-Oxopalmitoyl-CoA  (cytosol)
   Genes: MAHDIM_08525 or MAHDIM_10125

6. Decanoyl-CoA:acetyl-CoA C-acyltransferase (rxn03243_c0), EC 2.3.1.9, 2.3.1.16
   Acetyl-CoA + Decanoyl-CoA <=> CoA + 3-Oxododecanoyl-CoA  (cytosol)
   Genes: MAHDIM_08525 or MAHDIM_10125

7. Hexanoyl-CoA:acetyl-CoA C-acyltransferase (rxn03248_c0), EC 2.3.1.9, 2.3.1.16
   Acetyl-CoA + Hexanoyl-CoA <=> CoA + 3-Oxooctanoyl-CoA  (cytosol)
   Genes: MAHDIM_08525 or MAHDIM_10125

8. rxn03796 (rxn03796_c0), EC 2.3.1.9, 2.3.1.16
   CoA + Benzoyl acetyl-CoA <=> H+ + Acetyl-CoA + Benzoyl-CoA  (cytosol)
   Genes: MAHDIM_08525 or MAHDIM_10125

9. Acyl-CoA:acetyl-CoA C-acyltransferase (rxn05831_c0), EC 2.3.1.9, 2.3.1.16
   Acetyl-CoA + Acyl-CoA <=> CoA + 3-Oxoacyl-CoA  (cytosol)
   Genes: MAHDIM_08525 or MAHDIM_10125

10. Lauroyl-CoA:acetyl-CoA C-acyltransferase (rxn06510_c0), EC 2.3.1.9, 2.3.1.16
   Acetyl-CoA + Lauroyl-CoA <=> CoA + 3-Oxotetradecanoyl-CoA  (cytosol)
   Genes: MAHDIM_08525 or MAHDIM_10125

11. rxn07681 (rxn07681_c0), EC 2.3.1.9, 2.3.1.16
   Acetyl-CoA + OPC6-CoA <=> CoA + 3-Oxo-OPC8-CoA  (cytosol)
   Genes: MAHDIM_08525 or MAHDIM_10125

12. rxn07685 (rxn07685_c0), EC 2.3.1.9, 2.3.1.16
   Acetyl-CoA + OPC4-CoA <=> CoA + 3-Oxo-OPC6-CoA  (cytosol)
   Genes: MAHDIM_08525 or MAHDIM_10125

13. rxn07689 (rxn07689_c0), EC 2.3.1.9, 2.3.1.16
   Acetyl-CoA + (+)-7-Isojasmonic acid CoA <=> CoA + 3-Oxo-OPC4-CoA  (cytosol)
   Genes: MAHDIM_08525 or MAHDIM_10125

14. rxn07727 (rxn07727_c0), EC 2.3.1.9, 2.3.1.16
   Acetyl-CoA + (4Z,7Z,10Z,13Z,16Z,19Z)-Docosahexaenoyl-CoA <=> CoA + (6Z,9Z,12Z,15Z,18Z,21Z)-3-Oxotetracosahexa-6,9,12,15,18,21-enoyl-CoA  (cytosol)
   Genes: MAHDIM_08525 or MAHDIM_10125

15. rxn07743 (rxn07743_c0), EC 2.3.1.9, 2.3.1.16
   Acetyl-CoA + (4Z,7Z,10Z,13Z,16Z)-Docosapentaenoyl-CoA <=> CoA + (6Z,9Z,12Z,15Z,18Z)-3-Oxotetracosapenta-6,9,12,15,18-enoyl-CoA  (cytosol)
   Genes: MAHDIM_08525 or MAHDIM_10125

16. 7-methyl-3-oxo-6-octenoyl-CoA:acetyl-CoA C-acyltransferase (rxn07880_c0), EC 2.3.1.9, 2.3.1.16
   CoA + 7-Methyl-3-oxo-6-octenoyl-CoA <=> Acetyl-CoA + 5-Methylhex-4-enoyl-CoA  (cytosol)
   Genes: MAHDIM_08525 or MAHDIM_10125

17. 3-methylcrotonyl-CoA:acetyl-CoA C-acyltransferase (rxn07884_c0), EC 2.3.1.9, 2.3.1.16
   CoA + 5-Methyl-3-oxo-4-hexenoyl-CoA <=> H+ + Acetyl-CoA + Dimethylacryloyl-CoA  (cytosol)
   Genes: MAHDIM_08525 or MAHDIM_10125

18. acetyl-CoA C-acyltransferase, putative / 3-ketoacyl-CoA thiolase, putative (rxn03288_c0), EC 2.3.1.9, 2.3.1.16
   CoA + 3alpha,7alpha-Dihydroxy-5beta-24-oxocholestanoyl-CoA => Propionyl-CoA + Chenodeoxyglycocholoyl-CoA  (cytosol)
   Genes: MAHDIM_08525 or MAHDIM_10125

19. 3-ketoacyl-CoA thiolase (rxn08767_c0), EC 2.3.1.9, 2.3.1.16
   CoA + 3-Oxostearoyl-CoA => H+ + Acetyl-CoA + Palmitoyl-CoA  (cytosol)
   Genes: MAHDIM_08525 or MAHDIM_10125